One subsystem of Gut microbiome atlas model msp_0700, a genome-scale metabolic model of Megasphaera sp. ASD88 & An286 & AJH120 (metagenomic species pangenome msp_0700): 3 reactions.
The model file names no subsystems; reactions are grouped by the subsystem or pathway that their identifiers have in BiGG, VMH, KEGG or MetaCyc, so a group may be only a fragment of its pathway.

- H2O + 3-Fumarylpyruvate -> Pyruvate + H+ + Fumarate in the cytosol. 3-Fumarylpyruvate acylhydrolase (EC 3.7.1.5), no gene assigned.
- 2,4-Dihydroxyhept-2-enedioate -> Pyruvate + 4-Oxobutanoate in the cytosol. rxn01203 (EC 4.1.2.-), no gene assigned.
- NADH + H+ + 3,4-Dihydroxymandelaldehyde -> NAD + 3,4-Dihydroxyphenylethyleneglycol in the cytosol. 3,4-Dihydroxyphenylethyleneglycol:NAD+ oxidoreductase (EC 1.1.1.1), no gene assigned.

Subsystem: Tyrosine metabolism